568813.3 (emmamglass/Bacterial_Pathogens_GENRE_Database): Citrate cycle (TCA cycle)
Organism: Streptococcus suis SC84
6 reactions and 5 genes.
The model file names no subsystems; reactions are grouped by the subsystem or pathway that their identifiers have in BiGG, VMH, KEGG or MetaCyc, so a group may be only a fragment of its pathway.
The model names genes by KEGG entries, such as ssb:SSUBM407_1998. These are probably homologs, not this organism's own genes.

reaction | equation | compartment | EC | gene rule | PMID
rxn30643_c: Complex_II | Succinate + Q ⇌ QH2 + Fumarate | cytosol | 1.3.5.1 | ssb:SSUBM407_1998 or ddh:Desde_3368 | -
rxn34204_c: Citrate Synthase | Oxaloacetate + H2O + Acetyl-CoA → CoA + H+ + Citrate | cytosol | 2.3.3.1, 2.3.3.16, 2.3.3.3 | ssb:SSUBM407_0745 | -
rxn33231_c: Aconitate Hydratase | Citrate ⇌ H2O + cis-Aconitate | cytosol | 4.2.1.3, 4.2.1.4 | ssb:SSUBM407_0744 | -
rxn34304_c: Aconitate Hydratase, Cytoplasmic, Putative / Citrate Hydro-Lyase/Aconitase, Putative | cis-Aconitate + H2O ⇌ Isocitrate | cytosol | 4.2.1.3 | ssb:SSUBM407_0744 | -
rxn32171_c: Isocitrate:Nadp+ Oxidoreductase | NADP + Isocitrate ⇌ NADPH + H+ + Oxalosuccinate | cytosol | 1.1.1.42 | ssb:SSUBM407_0746 | -
rxn25051_c: IDH (ambiguous) | Oxalosuccinate + H+ → CO2 + 2-Oxoglutarate | cytosol | 1.1.1.42, 4.1.1.- | ssb:SSUBM407_0746 | -

Genes: ssb:SSUBM407_0744, ssb:SSUBM407_1998, ddh:Desde_3368, ssb:SSUBM407_0745, ssb:SSUBM407_0746